AGORA2 Edwardsiella tarda DT: Biotin metabolism
Organism: Edwardsiella tarda DT
6 reactions and 11 genes.

- 8-Amino-7-oxononanoate + S-Adenosyl-L-methionine ⇌ S-Adenosyl-4-methylthio-2-oxobutanoate + 7,8-Diaminononanoate in the cytosol. adenosylmethionine-8-amino-7-oxononanoate transaminase (EC 2.6.1.62), encoded by ETDT_RS06635.
- ATP + CO2 + 7,8-Diaminononanoate → ADP + Dethiobiotin + 3 H+ + phosphate in the cytosol. dethiobiotin synthase (EC 6.3.3.3), encoded by ETDT_RS14940 or ETDT_RS06655.
- S-Adenosyl-L-methionine + Dethiobiotin + Sulfur → Biotin + 5-Deoxyadenosine + H+ + L-methionine in the cytosol. Biotin synthase (EC 2.8.1.6), encoded by WP_035603787.1 or ETDT_RS06640.
- Biotin amide + H2O ⇌ Biotin + Ammonium in the cytosol. Biotin-amide amidohydrolase, encoded by ETDT_RS04690 or WP_035603085.1.
- Holocarboxylase (biotin covalent bound to Lys residue of apoC) + ATP + Bicarbonate → ADP + Carboxybiotin-carboxyl-carrier protein + H+ + phosphate in the cytosol. biotin-carboxyl-carrier-protein:carbon-dioxide ligase (ADP-forming), encoded by (ETDT_RS12125 and unknown gene and ETDT_RS09215 and ETDT_RS12130) or WP_035607541.1.
- Biocytin + H2O → Biotin + L-lysine in the cytosol. Biotinidase (Biotin) (EC 3.5.1.12), encoded by WP_035603085.1 or ETDT_RS04690.

Genes: ETDT_RS06635, ETDT_RS04690, WP_035603085.1, ETDT_RS12125, ETDT_RS09215, ETDT_RS12130, WP_035607541.1, WP_035603787.1, ETDT_RS06640, ETDT_RS14940, ETDT_RS06655